A KEGG organism pathway
Organism: Trichlorobacter ammonificans (Prokaryotes > Bacteria > Thermodesulfobacteriota > Trichlorobacter)
Genes are placed on KEGG's reference pathway by orthology. The organism may not use every step.

Reaction sequence 1
1. D-Fructose 6-phosphate => D-Glucosamine 6-phosphate. L-Glutamine + D-Fructose 6-phosphate <=> L-Glutamate + D-Glucosamine 6-phosphate (R00768, EC 2.6.1.16). Catalysed by glutamine---fructose-6-phosphate transaminase (isomerizing): glmS (GEAMG1_0740), glmS (GEAMG1_1540).
2. D-Glucosamine 6-phosphate => alpha-D-Glucosamine 1-phosphate. alpha-D-Glucosamine 1-phosphate <=> D-Glucosamine 6-phosphate (R02060, EC 5.4.2.10). Catalysed by phosphoglucosamine mutase: glmM (GEAMG1_1735).
3. alpha-D-Glucosamine 1-phosphate => N-Acetyl-alpha-D-glucosamine 1-phosphate. Acetyl-CoA + alpha-D-Glucosamine 1-phosphate <=> CoA + N-Acetyl-alpha-D-glucosamine 1-phosphate (R05332, EC 2.3.1.157). Catalysed by bifunctional UDP-N-acetylglucosamine pyrophosphorylase / glucosamine-1-phosphate N-acetyltransferase: glmU (GEAMG1_2664).
4. N-Acetyl-alpha-D-glucosamine 1-phosphate => UDP-N-acetyl-alpha-D-glucosamine. UTP + N-Acetyl-alpha-D-glucosamine 1-phosphate <=> Diphosphate + UDP-N-acetyl-alpha-D-glucosamine (R00416, EC 2.7.7.23). Catalysed by bifunctional UDP-N-acetylglucosamine pyrophosphorylase / glucosamine-1-phosphate N-acetyltransferase: glmU.
5. UDP-N-acetyl-alpha-D-glucosamine => UDP-N-acetyl-3-(1-carboxyvinyl)-D-glucosamine. Phosphoenolpyruvate + UDP-N-acetyl-alpha-D-glucosamine <=> UDP-N-acetyl-3-(1-carboxyvinyl)-D-glucosamine + Orthophosphate (R00660, EC 2.5.1.7). Catalysed by UDP-N-acetylglucosamine 1-carboxyvinyltransferase: murA (GEAMG1_0738).
6. UDP-N-acetyl-3-(1-carboxyvinyl)-D-glucosamine => UDP-N-acetylmuramate. UDP-N-acetylmuramate + NAD+ <=> UDP-N-acetyl-3-(1-carboxyvinyl)-D-glucosamine + NADH + H+ (R03191, EC 1.3.1.98). Catalysed by UDP-N-acetylmuramate dehydrogenase: murB (GEAMG1_2416). Alternatively: UDP-N-acetylmuramate + NADP+ <=> UDP-N-acetyl-3-(1-carboxyvinyl)-D-glucosamine + NADPH + H+ (R03192, EC 1.3.1.98). Catalysed by UDP-N-acetylmuramate dehydrogenase: murB.

Reaction sequence 2
1. Sedoheptulose 7-phosphate <=> D-glycero-beta-D-manno-Heptose 7-phosphate (R05645, EC 5.3.1.28). Catalysed by D-sedoheptulose 7-phosphate isomerase: lpcA (GEAMG1_0531).
2. D-glycero-beta-D-manno-Heptose 7-phosphate => D-glycero-beta-D-manno-Heptose 1,7-bisphosphate. ATP + D-glycero-beta-D-manno-Heptose 7-phosphate <=> ADP + D-glycero-beta-D-manno-Heptose 1,7-bisphosphate (R05646, EC 2.7.1.167). Catalysed by D-beta-D-heptose 7-phosphate kinase / D-beta-D-heptose 1-phosphate adenosyltransferase: hldE (GEAMG1_0530).
3. D-glycero-beta-D-manno-Heptose 1,7-bisphosphate => D-glycero-beta-D-manno-Heptose 1-phosphate. D-glycero-beta-D-manno-Heptose 1,7-bisphosphate + H2O <=> D-glycero-beta-D-manno-Heptose 1-phosphate + Orthophosphate (R05647, EC 3.1.3.82). Catalysed by D-glycero-D-manno-heptose 1,7-bisphosphate phosphatase: gmhB (GEAMG1_0873).
4. D-glycero-beta-D-manno-Heptose 1-phosphate => ADP-D-glycero-beta-D-manno-heptose. ATP + D-glycero-beta-D-manno-Heptose 1-phosphate <=> Diphosphate + ADP-D-glycero-beta-D-manno-heptose (R05644, EC 2.7.7.70). Catalysed by D-beta-D-heptose 7-phosphate kinase / D-beta-D-heptose 1-phosphate adenosyltransferase: hldE.
5. ADP-D-glycero-beta-D-manno-heptose <=> ADP-L-glycero-beta-D-manno-heptose (R05176, EC 5.1.3.20). Catalysed by ADP-L-glycero-D-manno-heptose 6-epimerase: hldD (GEAMG1_0137).

Reaction sequence 3
1. D-Ribulose 5-phosphate => D-Arabinose 5-phosphate. D-Arabinose 5-phosphate <=> D-Ribulose 5-phosphate (R01530, EC 5.3.1.13). Catalysed by arabinose-5-phosphate isomerase: kdsD (GEAMG1_0893).
2. D-Arabinose 5-phosphate => 3-Deoxy-D-manno-octulosonate 8-phosphate. 3-Deoxy-D-manno-octulosonate 8-phosphate + Orthophosphate <=> Phosphoenolpyruvate + D-Arabinose 5-phosphate + H2O (R03254, EC 2.5.1.55). Catalysed by 2-dehydro-3-deoxyphosphooctonate aldolase (KDO 8-P synthase): kdsA (GEAMG1_0894).
3. 3-Deoxy-D-manno-octulosonate 8-phosphate => 3-Deoxy-D-manno-octulosonate. 3-Deoxy-D-manno-octulosonate 8-phosphate + H2O <=> 3-Deoxy-D-manno-octulosonate + Orthophosphate (R03350, EC 3.1.3.45). Catalysed by 3-deoxy-D-manno-octulosonate 8-phosphate phosphatase (KDO 8-P phosphatase): kdsC (GEAMG1_0892).
4. 3-Deoxy-D-manno-octulosonate => CMP-3-deoxy-D-manno-octulosonate. CTP + 3-Deoxy-D-manno-octulosonate <=> Diphosphate + CMP-3-deoxy-D-manno-octulosonate (R03351, EC 2.7.7.38). Catalysed by 3-deoxy-manno-octulosonate cytidylyltransferase (CMP-KDO synthetase): kdsB (GEAMG1_1376).

Reaction sequence 4
1. D-Glucose 1-phosphate => dTDP-glucose. dTTP + D-Glucose 1-phosphate <=> Diphosphate + dTDP-glucose (R02328, EC 2.7.7.24). Catalysed by glucose-1-phosphate thymidylyltransferase: rfbA (GEAMG1_0874).
2. dTDP-glucose => dTDP-4-oxo-6-deoxy-D-glucose. dTDP-glucose <=> dTDP-4-oxo-6-deoxy-D-glucose + H2O (R06513, EC 4.2.1.46). Catalysed by dTDP-glucose 4,6-dehydratase: rffG (GEAMG1_0979).
3. dTDP-4-oxo-6-deoxy-D-glucose <=> dTDP-4-dehydro-beta-L-rhamnose (R06514, EC 5.1.3.13). Catalysed by dTDP-4-dehydrorhamnose 3,5-epimerase: rfbC (GEAMG1_1962).
4. dTDP-4-dehydro-beta-L-rhamnose => dTDP-L-rhamnose. dTDP-L-rhamnose + NADP+ <=> dTDP-4-dehydro-beta-L-rhamnose + NADPH + H+ (R02777, EC 1.1.1.133). Catalysed by dTDP-4-dehydrorhamnose reductase: spsK (GEAMG1_0980).

Reaction sequence 5
1. UDP-N-acetyl-alpha-D-glucosamine => UDP-N-acetyl-2-amino-2-deoxy-D-glucuronate. UDP-N-acetyl-alpha-D-glucosamine + 2 NAD+ + H2O <=> UDP-N-acetyl-2-amino-2-deoxy-D-glucuronate + 2 NADH + 2 H+ (R00421, EC 1.1.1.136). Catalysed by UDP-N-acetyl-D-glucosamine/UDP-N-acetyl-D-galactosamine dehydrogenase: capL (GEAMG1_1585); UDP-N-acetyl-D-glucosamine dehydrogenase: wbpA (GEAMG1_2514).
2. UDP-N-acetyl-2-amino-2-deoxy-D-glucuronate <=> UDP-N-acetyl-D-galactosaminuronic acid (R08706, EC 5.1.3.45). Catalysed by UDP-N-acetylglucosamine/UDP-N-acetyl-alpha-D-glucosaminouronate 4-epimerase: vipB (GEAMG1_1584).
3. From the substrate of step 1: UDP-N-acetyl-alpha-D-glucosamine <=> UDP-N-acetyl-D-galactosamine (R00418, EC 5.1.3.7). Catalysed by UDP-N-acetylglucosamine/UDP-N-acetyl-alpha-D-glucosaminouronate 4-epimerase: vipB.
4. UDP-N-acetyl-D-galactosamine => UDP-N-acetyl-D-galactosaminuronic acid. UDP-N-acetyl-D-galactosamine + 2 NAD+ + H2O <=> UDP-N-acetyl-D-galactosaminuronic acid + 2 NADH + 2 H+ (R06894, EC 1.1.1.-). Catalysed by UDP-N-acetyl-D-glucosamine/UDP-N-acetyl-D-galactosamine dehydrogenase: capL.

Reaction sequence 6
1. GDP-mannose => GDP-4-dehydro-6-deoxy-D-mannose. GDP-mannose <=> GDP-4-dehydro-6-deoxy-D-mannose + H2O (R00888, EC 4.2.1.47). Catalysed by GDPmannose 4,6-dehydratase: gmd (GEAMG1_0677).
2. GDP-4-dehydro-6-deoxy-D-mannose => GDP-6-deoxy-D-mannose. GDP-6-deoxy-D-mannose + NAD+ <=> GDP-4-dehydro-6-deoxy-D-mannose + NADH + H+ (R03397, EC 1.1.1.281). Catalysed by GDP-4-dehydro-6-deoxy-D-mannose reductase: GEAMG1_2508. Alternatively: GDP-6-deoxy-D-mannose + NADP+ <=> GDP-4-dehydro-6-deoxy-D-mannose + NADPH + H+ (R03399, EC 1.1.1.281). Catalysed by GDP-4-dehydro-6-deoxy-D-mannose reductase: GEAMG1_2508.

Reaction sequence 7
1. UDP-glucose => UDP-glucuronate. UDP-glucose + H2O + 2 NAD+ <=> UDP-glucuronate + 2 NADH + 2 H+ (R00286, EC 1.1.1.22). Catalysed by UDPglucose 6-dehydrogenase: udg (GEAMG1_1051).
2. UDP-glucuronate <=> UDP-D-galacturonate (R01385, EC 5.1.3.6). Catalysed by UDP-glucuronate 4-epimerase: GEAMG1_0678.

Reaction sequence 8
1. UDP-glucose <=> UDP-alpha-D-galactose (R00291, EC 5.1.3.2). Catalysed by UDP-glucose 4-epimerase: galE (GEAMG1_0104), exoB (GEAMG1_0619).
2. UDP-alpha-D-galactose <=> UDP-alpha-D-galactofuranose (R00505, EC 5.4.99.9). Catalysed by UDP-galactopyranose mutase: glf (GEAMG1_0103).

Reaction sequence 9 (genes listed for only part of it)
1. UDP-N-acetyl-alpha-D-glucosamine => UDP-N-acetyl-2-amino-2-deoxy-D-glucuronate. Reaction R00421 (capL, wbpA), as in step 1 of reaction sequence 5.
2. UDP-N-acetyl-2-amino-2-deoxy-D-glucuronate => UDP-2-acetamido-2-deoxy-alpha-D-ribo-hex-3-uluronate. UDP-N-acetyl-2-amino-2-deoxy-D-glucuronate + NAD+ <=> UDP-2-acetamido-2-deoxy-alpha-D-ribo-hex-3-uluronate + NADH + H+ (R10140, EC 1.1.1.335). Catalysed by UDP-N-acetyl-2-amino-2-deoxyglucuronate dehydrogenase: wbpB (GEAMG1_2516).
3. UDP-2-acetamido-2-deoxy-alpha-D-ribo-hex-3-uluronate => UDP-2-acetamido-3-amino-2,3-dideoxy-alpha-D-glucuronate. UDP-2-acetamido-2-deoxy-alpha-D-ribo-hex-3-uluronate + L-Glutamate <=> UDP-2-acetamido-3-amino-2,3-dideoxy-alpha-D-glucuronate + 2-Oxoglutarate (R10141, EC 2.6.1.98). Catalysed by UDP-2-acetamido-2-deoxy-ribo-hexuluronate aminotransferase: wbpE (GEAMG1_2513).
4. UDP-2-acetamido-3-amino-2,3-dideoxy-alpha-D-glucuronate => UDP-2,3-diacetamido-2,3-dideoxy-alpha-D-glucuronate. Acetyl-CoA + UDP-2-acetamido-3-amino-2,3-dideoxy-alpha-D-glucuronate <=> CoA + UDP-2,3-diacetamido-2,3-dideoxy-alpha-D-glucuronate (R10100, EC 2.3.1.201). Catalysed by UDP-2-acetamido-3-amino-2,3-dideoxy-glucuronate N-acetyltransferase: wbpD (GEAMG1_2515).
5. UDP-2,3-diacetamido-2,3-dideoxy-alpha-D-glucuronate => UDP-2,3-diacetamido-2,3-dideoxy-alpha-D-mannuronate. Reaction R09600. No gene is listed for this step.

Reaction sequence 10 (genes listed for only part of it)
1. D-Fructose 6-phosphate <=> D-Mannose 6-phosphate. Reaction R00772. No gene is listed for this step.
2. D-Mannose 6-phosphate <=> D-Mannose 1-phosphate (R01818, EC 5.4.2.8). Catalysed by mannose-1-phosphate guanylyltransferase / phosphomannomutase: GEAMG1_2763.
3. D-Mannose 1-phosphate => GDP-mannose. GTP + D-Mannose 1-phosphate <=> Diphosphate + GDP-mannose (R00885, EC 2.7.7.13). Catalysed by mannose-1-phosphate guanylyltransferase / phosphomannomutase: GEAMG1_2763.
4. GDP-mannose => GDP-4-dehydro-6-deoxy-D-mannose. Reaction R00888 (gmd), as in step 1 of reaction sequence 6.
5. GDP-4-dehydro-6-deoxy-D-mannose => GDP-4-amino-4,6-dideoxy-alpha-D-mannose. Reaction R10460. No gene is listed for this step.

Reaction sequence 11 (genes listed for only part of it)
1. alpha-D-Glucose => alpha-D-Glucose 6-phosphate. ATP + alpha-D-Glucose <=> ADP + alpha-D-Glucose 6-phosphate (R01786, EC 2.7.1.2). Catalysed by glucokinase: GEAMG1_0462.
2. alpha-D-Glucose 6-phosphate => D-Glucose 1-phosphate. Reaction R00959. No gene is listed for this step.
3. D-Glucose 1-phosphate => UDP-glucose. UTP + D-Glucose 1-phosphate <=> Diphosphate + UDP-glucose (R00289, EC 2.7.7.9). Catalysed by UTP--glucose-1-phosphate uridylyltransferase: gtaB (GEAMG1_2542).

Reaction sequence 12 (genes listed for only part of it)
1. Sedoheptulose 7-phosphate <=> D-glycero-alpha-D-manno-Heptose 7-phosphate (R09769, EC 5.3.1.28). Catalysed by D-sedoheptulose 7-phosphate isomerase: lpcA.
2. D-glycero-alpha-D-manno-Heptose 7-phosphate => D-glycero-alpha-D-manno-Heptose 1,7-bisphosphate. Reaction R09770. No gene is listed for this step.
3. D-glycero-alpha-D-manno-Heptose 1,7-bisphosphate => D-glycero-alpha-D-manno-Heptose 1-phosphate. D-glycero-alpha-D-manno-Heptose 1,7-bisphosphate + H2O <=> D-glycero-alpha-D-manno-Heptose 1-phosphate + Orthophosphate (R09771, EC 3.1.3.83). Catalysed by D-glycero-D-manno-heptose 1,7-bisphosphate phosphatase: gmhB.
4. D-glycero-alpha-D-manno-Heptose 1-phosphate => GDP-D-glycero-alpha-D-manno-heptose. Reaction R09772. No gene is listed for this step.

Further reactions
UDP-glucuronate => UDP-D-xylose. UDP-glucuronate <=> UDP-D-xylose + CO2 (R01384, EC 4.1.1.35). Catalysed by UDP-glucuronate decarboxylase: GEAMG1_1050.
alpha-D-Galactose 1-phosphate => UDP-alpha-D-galactose. UDP-glucose + alpha-D-Galactose 1-phosphate <=> D-Glucose 1-phosphate + UDP-alpha-D-galactose (R00955, EC 2.7.7.12). Catalysed by UDPglucose--hexose-1-phosphate uridylyltransferase: GEAMG1_0096.
GDP-4-dehydro-6-deoxy-D-mannose => GDP-L-fucose. GDP-L-fucose + NADP+ <=> GDP-4-dehydro-6-deoxy-D-mannose + NADPH + H+ (R05692, EC 1.1.1.271). Catalysed by GDP-L-fucose synthase: fcl (GEAMG1_2202).
D-Glucose 1-phosphate => ADP-glucose. ATP + D-Glucose 1-phosphate <=> Diphosphate + ADP-glucose (R00948, EC 2.7.7.27). Catalysed by glucose-1-phosphate adenylyltransferase: glgC (GEAMG1_0734).
alpha-D-Glucose 6-phosphate <=> D-Fructose 6-phosphate (R13199, EC 5.3.1.9). Catalysed by glucose-6-phosphate isomerase: pgi (GEAMG1_1464).
UDP-L-arabinose <=> UDP-L-arabinofuranose (R09009, EC 5.4.99.9). Catalysed by UDP-galactopyranose mutase: glf.

The pathway described above: Biosynthesis of nucleotide sugars - Trichlorobacter ammonificans
KEGG pathway tamm01250
Class: Pathway map

Modules complete in this genome
CMP-KDO biosynthesis, ribulose-5P => CMP-KDO (M00063)
ADP-LDmanHep biosynthesis, sedoheptulose-7P => ADP-LDmanHep (M00064)
dTDP-L-Rha biosynthesis, Glc-1P => dTDP-L-Rha (M00793)
UDP-GlcNAc biosynthesis, prokaryotes, Fru-6P => UDP-GlcNAc (M00909)
UDP-MurNAc biosynthesis, Fru-6P => UDP-MurNAc (M00995)
GDP-L-Fuc biosynthesis, GDP-Man => GDP-L-Fuc (M01016)
UDP-GalNAcA biosynthesis, UDP-GlcNAc => UDP-GalNAcA (M01036)
UDP-GlcA/GalA biosynthesis, UDP-Glc => UDP-GlcA => UDP-GalA (M00999)
UDP-Galf biosynthesis, UDP-Glc => UDP-Galf (M01004)
GDP-D-Rha biosynthesis, GDP-Man => GDP-D-Rha (M01018)
